A KEGG organism pathway
Organism: Alteromonas mediterranea 615 (Prokaryotes > Bacteria > other Gammaproteobacteria > Alteromonas)
The steps and any description are KEGG's general ones. This genome's genes are matched to them by orthology.

Reactions
- Sulfate => Adenylyl sulfate. ATP + Sulfate <=> Diphosphate + Adenylyl sulfate (R00529, EC 2.7.7.4). Catalysed by sulfate adenylyltransferase subunit 1: I633_06535; sulfate adenylyltransferase subunit 2: I633_06550.
- Pyruvate + L-Aspartate 4-semialdehyde => (2S,4S)-4-Hydroxy-2,3,4,5-tetrahydrodipicolinate. L-Aspartate 4-semialdehyde + Pyruvate <=> (2S,4S)-4-Hydroxy-2,3,4,5-tetrahydrodipicolinate + H2O (R10147, EC 4.3.3.7). Catalysed by 4-hydroxy-tetrahydrodipicolinate synthase: I633_11530.
- (2S,4S)-4-Hydroxy-2,3,4,5-tetrahydrodipicolinate => 2,3,4,5-Tetrahydrodipicolinate. 2,3,4,5-Tetrahydrodipicolinate + NAD+ + H2O <=> (2S,4S)-4-Hydroxy-2,3,4,5-tetrahydrodipicolinate + NADH + H+ (R04198, EC 1.17.1.8). Catalysed by 4-hydroxy-tetrahydrodipicolinate reductase: I633_07555.
- (2S,4S)-4-Hydroxy-2,3,4,5-tetrahydrodipicolinate => 2,3,4,5-Tetrahydrodipicolinate. 2,3,4,5-Tetrahydrodipicolinate + NADP+ + H2O <=> (2S,4S)-4-Hydroxy-2,3,4,5-tetrahydrodipicolinate + NADPH + H+ (R04199, EC 1.17.1.8). Catalysed by 4-hydroxy-tetrahydrodipicolinate reductase: I633_07555.

Other genes on the map
- I633_06965: aspartate-semialdehyde dehydrogenase [K00133; EC 1.2.1.11]
- I633_13035: aspartate-semialdehyde dehydrogenase [K00133; EC 1.2.1.11]

Name of this pathway: Monobactam biosynthesis - Alteromonas mediterranea 615
KEGG pathway amh00261
Class: Metabolism > Biosynthesis of other secondary metabolites
